AGORA2 Bacillus cereus BAG4X12 1: CoA synthesis
Organism: Bacillus cereus BAG4X12 1
12 reactions and 15 genes.

1. acyl-carrier protein synthase (ACPS1), EC 2.7.8.7
   apoprotein + CoA → acyl carrier protein + H+ + adenosine 3,5-bismonophosphate(4-)  (cytosol)
   Genes: IE9_RS00490

2. ATP:Pantothenate 4-Phosphotransferase (r0578), EC 2.7.1.33
   ATP + pantetheine ⇌ ADP + H+ + Pantetheine 4-phosphate  (cytosol)
   Genes: 1053186.3.2623_8.peg or 1053186.3.5217_9.peg

3. Phosphopantetheine Adenylyltransferase (Ec 2.7.7.3) (PTPAT)
   ATP + H+ + Pantetheine 4-phosphate → Dephospho-CoA + Diphosphate  (cytosol)
   Genes: 1053186.3.236_16.peg or 1053186.3.3620_15.peg

4. Dephospho Coenzyme A Kinase (DPCOAK), EC 2.7.1.24
   ATP + Dephospho-CoA → ADP + CoA + H+  (cytosol)
   Genes: 1053186.3.4268_12.peg

5. 2 dehydropantoate formaldehyde lyase 3 methyl 2 oxobutanoate forming (2DHPL)
   2-Dehydropantoate ⇌ 3-methyl-2-oxobutanoate + formaldehyde  (cytosol)
   Genes: IE9_RS00815

6. 3-methyl-2-oxobutanoate hydroxymethyltransferase (MOHMT), EC 2.1.2.11
   3-methyl-2-oxobutanoate + H2O + 5,10-Methylenetetrahydrofolate → 2-Dehydropantoate + 5,6,7,8-Tetrahydrofolate  (cytosol)
   Genes: 1053186.3.1318.peg

7. 2-dehydropantoate 2-reductase (DPR), EC 1.1.1.169
   2-Dehydropantoate + H+ + NADPH → NADP+ + (R)-Pantoate  (cytosol)
   Genes: 1053186.3.1585.peg or 1053186.3.3611.peg

8. pantothenate synthase (PANTS), EC 6.3.2.1
   beta-alanine + ATP + (R)-Pantoate → AMP + H+ + (R)-Pantothenate + Diphosphate  (cytosol)
   Genes: 1053186.3.1319.peg

9. Pantothenate Kinase (PNTK), EC 2.7.1.33
   ATP + (R)-Pantothenate → D-4-Phosphopantothenate + ADP + H+  (cytosol)
   Genes: 1053186.3.2623_8.peg or 1053186.3.5217_9.peg

10. Phosphopantothenate-Cysteine Ligase (PPNCL3), EC 6.3.2.-, 6.3.2.5
   D-4-Phosphopantothenate + ATP + L-cysteine → N-((R)-4-Phosphopantothenoyl)-L-cysteine + AMP + H+ + Diphosphate  (cytosol)
   Genes: IE9_RS13460 or IE9_RS17990

11. Phosphopantothenoylcysteine Decarboxylase (PPCDC), EC 4.1.1.36
   N-((R)-4-Phosphopantothenoyl)-L-cysteine + H+ → CO2 + Pantetheine 4-phosphate  (cytosol)
   Genes: 1053186.3.3562.peg

12. (R)-4-Phosphopantothenate:L-Cysteine Ligase Ec:6.3.2.5 (r0671)
   D-4-Phosphopantothenate + CTP + L-cysteine → N-((R)-4-Phosphopantothenoyl)-L-cysteine + CMP + H+ + Diphosphate  (cytosol)
   Genes: 1053186.3.2647.peg or 1053186.3.3562.peg